One subsystem of AGORA2 Lactobacillus nov ERR2221311, a genome-scale metabolic model of Lactobacillus nov ERR2221311, version 2.01: 7 reactions and 10 genes.
Reactions are grouped by the subsystem they have in other AGORA2 strains.

1. ATP synthase (four protons for one ATP), EC 3.6.3.14
   ADP [cytoplasm] + 4 H+ [extracellular] + phosphate [cytoplasm] -> ATP [cytoplasm] + H2O [cytoplasm] + 3 H+ [cytoplasm]
   Genes: unknown gene and ERR2221311.contigs.RAST.CDS.1378 and unknown gene and ERR2221311.contigs.RAST.CDS.1379 and ERR2221311.contigs.RAST.CDS.1377 and unknown gene and ERR2221311.contigs.RAST.CDS.1375 and ERR2221311.contigs.RAST.CDS.1376 and unknown gene

2. cytochrome oxidase bd (ubiquinol-8: 2 protons), EC 1.10.3.14
   2 H+ [cytoplasm] + 0.5 O2 [cytoplasm] + Ubiquinol-8 [cytoplasm] -> H2O [cytoplasm] + 2 H+ [extracellular] + Ubiquinone-8 [cytoplasm]
   Genes: (ERR2221311.contigs.RAST.CDS.1330 and ERR2221311.contigs.RAST.CDS.1329) or unknown genes and ERR2221311.contigs.RAST.CDS.1331 and ERR2221311.contigs.RAST.CDS.1332 and unknown gene)

3. hydrogenase (ubiquinone-8: 2 protons), EC 1.12.99.6
   Hydrogen [cytoplasm] + 2 H+ [cytoplasm] + Ubiquinone-8 [cytoplasm] -> 2 H+ [extracellular] + Ubiquinol-8 [cytoplasm]
   Genes: ERR2221311.contigs.RAST.CDS.1329 and unknown genes

4. NADH dehydrogenase (ubiquinone-8 ), EC 1.6.5.3
   H+ + NADH + Ubiquinone-8 -> NAD+ + Ubiquinol-8  (cytoplasm)
   Genes: ERR2221311.contigs.RAST.CDS.1333

5. NADH dehydrogenase (demethylmenaquinone-8 & 0 protons), EC 1.6.5.3
   2-Demethylmenaquinone 8 + H+ + NADH -> 2-Demethylmenaquinol 8 + NAD+  (cytoplasm)
   Genes: ERR2221311.contigs.RAST.CDS.1333

6. cytochrome oxidase bd (menaquinol-8: 2 protons), EC 1.10.3.12
   2 H+ [cytoplasm] + Menaquinol 8 [cytoplasm] + 0.5 O2 [cytoplasm] -> H2O [cytoplasm] + 2 H+ [extracellular] + Menaquinone 8 [cytoplasm]
   Genes: ERR2221311.contigs.RAST.CDS.1329 or ERR2221311.contigs.RAST.CDS.1330

7. NADH dehydrogenase (menaquinone-8 & 0 protons), EC 1.6.5.3
   H+ + Menaquinone 8 + NADH -> Menaquinol 8 + NAD+  (cytoplasm)
   Genes: ERR2221311.contigs.RAST.CDS.1333

Subsystem: Respiration